One subsystem of AGORA2 Escherichia coli KTE68, a genome-scale metabolic model of Escherichia coli KTE68, version 2.01: 11 reactions and 10 genes.

- H2O + 1-phosphatidyl-1D-myo-inositol 3,4-bisphosphate(5-) → 1-phosphatidyl-1D-myo-inositol 3-phosphate(3-) + phosphate in the cytosol. 1-Phosphatidyl-1D-Myo-Inositol-3, 4-Bisphosphate 4-Phosphohydrolase (EC 3.1.3.66), encoded by A1U9_RS19140.
- ATP + 1D-myo-inositol 1,4,5-trisphosphate(6-) → ADP + H+ + 1D-myo-inositol 1,3,4,5-tetrakisphosphate(8-) in the cytosol. Inositol-1, 4, 5-Trisphosphate 3-Kinase, encoded by A1U9_RS21790 or WP_000570555.1.
- H2O + 1D-myo-inositol 1,3,4,5-tetrakisphosphate(8-) → 1D-myo-inositol 1,3,4-trisphosphate(6-) + phosphate in the cytosol. Inositol-1, 3, 4, 5-Trisphosphate 5-Phosphatase, encoded by WP_000589436.1.
- H2O + 1D-myo-inositol 1,4,5-trisphosphate(6-) → (1R,2R,3R,4R,5R,6S)-2,3,5,6-tetrahydroxy-4-(phosphonatooxy)cyclohexyl phosphate + phosphate in the cytosol. Inositol-1, 4, 5-Trisphosphate 5-Phosphatase, encoded by WP_000589436.1.
- H2O + 1D-myo-inositol 1-phosphate(2-) → myo-inositol + phosphate in the cytosol. Myo-Inositol 1-Phosphatase (EC 3.1.3.25), encoded by A1U9_RS08020.
- H2O + 1D-myo-Inositol 3,4-bisphosphate → 1D-myo-inositol 3-phosphate(2-) + phosphate in the cytosol. Inositol-3, 4-Bisphosphate 4-Phosphatase (EC 3.1.3.66), encoded by A1U9_RS19140.
- H2O + 1D-myo-inositol 3-phosphate(2-) → myo-inositol + phosphate in the cytosol. Myo-Inositol 3-Phosphatase (EC 3.1.3.25), encoded by A1U9_RS08020.
- H2O + 1D-myo-inositol 4-phosphate(2-) → myo-inositol + phosphate in the cytosol. Myo-Inositol 4-Phosphatase (EC 3.1.3.25), encoded by A1U9_RS08020.
- H2O + myo-inositol hexakisphosphate(12-) ⇌ myo-inositol 1,3,4,5,6-pentakisphosphate(10-) + phosphate in the cytosol. myo-Inositol-hexakisphosphate 6-phosphohydrolase, encoded by A1U9_RS18035 or WP_001132956.1.
- H2O + 1-phosphatidyl-1D-myo-inositol 3,4,5-trisphosphate(7-) ⇌ phosphatidylinositol 4,5-bisphosphate + phosphate in the cytosol. Phosphatidylinositol-3,4,5-trisphosphate 3-phosphohydrolase, encoded by WP_000949103.1.
- ATP + 1-phosphatidyl-1D-myo-inositol 4-phosphate(3-) ⇌ ADP + H+ + phosphatidylinositol 4,5-bisphosphate in the cytosol. ATP:1-phosphatidyl-1D-myo-inositol-4-phosphate 5-phosphotransferase, encoded by WP_000193393.1 or WP_000818618.1.

Genes: A1U9_RS19140, WP_000589436.1, A1U9_RS21790, WP_000570555.1, A1U9_RS08020, A1U9_RS18035, WP_001132956.1, WP_000949103.1, WP_000193393.1, WP_000818618.1

Subsystem: Inositol phosphate metabolism